Generated by homology with MetaCyc database (JunGeng/Microbiota-D3): sucrose degradation III (sucrose invertase)
Organism: Clostridium sp. HGF2
3 reactions and 6 genes.

1. glucokinase;alpha-D-glucopyranose 6-kinase;ATP:D-glucose 6-phosphotransferase;hexokinase (GLUCOKIN-RXN), EC 2.7.1.1, 2.7.1.2
   ATP + D-Glucose → ADP + D-glucose-6-phosphate + H+  (system)
   Genes: WP_002608664.1 or WP_008816201.1 or WP_008819667.1 or WP_009588466.1
   Rhea 17825; KEGG R01786, R00299

2. phosphohexose isomerase;phosphoglucose isomerase;glucose-6-phosphate isomerase;Glucose-6-phosphate isomerase;glucose 6-phosphate isomerase (PGLUCISOM-RXN), EC 5.3.1.9
   D-glucose-6-phosphate ⇌ beta-D-fructofuranose 6-phosphate  (system)
   Genes: WP_009588835.1
   Rhea 11819; KEGG R00771

3. fructokinase;ATP:D-fructose 6-phosphotransferase;manno(fructo)kinase (FRUCTOKINASE-RXN), EC 2.7.1.4
   ATP + beta-D-fructofuranose → ADP + beta-D-fructofuranose 6-phosphate + H+  (system)
   Genes: WP_009270919.1
   Rhea 16126; KEGG R00760